# Cardiolipin Biosynthesis CL(14:0/18:2(9Z,12Z)/18:0/20:4(5Z,8Z,11Z,14Z)) (PW277336)

Organism: Mus musculus
Category: Metabolic
Propagated by homology from PW202835

## Summary
Cardiolipin (CL) is an important component of the inner mitochondrial membrane where it constitutes about 20% of the total lipid composition. It is essential for the optimal function of numerous enzymes that are involved in mitochondrial energy metabolism (Wikipedia). Cardiolipin biosynthesis occurs mainly in the mitochondria, but there also exists an alternative synthesis route for CDP-diacylglycerol that takes place in the endoplasmic reticulum. This second route may supplement this pathway. All membrane-localized enzymes are coloured dark green in the image. First, dihydroxyacetone phosphate (or glycerone phosphate) from glycolysis is used by the cytosolic enzyme glycerol-3-phosphate dehydrogenase [NAD(+)] to synthesize sn-glycerol 3-phosphate. Second, the mitochondrial outer membrane enzyme glycerol-3-phosphate acyltransferase esterifies an acyl-group to the sn-1 position of sn-glycerol 3-phosphate to form 1-acyl-sn-glycerol 3-phosphate (lysophosphatidic acid or LPA). Third, the enzyme 1-acyl-sn-glycerol-3-phosphate acyltransferase converts LPA into phosphatidic acid (PA or 1,2-diacyl-sn-glycerol 3-phosphate) by esterifying an acyl-group to the sn-2 position of the glycerol backbone. PA is then transferred to the inner mitochondrial membrane to continue cardiolipin synthesis. Fourth, magnesium-dependent phosphatidate cytidylyltransferase catalyzes the conversion of PA into CDP-diacylglycerol. Fifth, CDP-diacylglycerol--glycerol-3-phosphate 3-phosphatidyltransferase synthesizes phosphatidylglycerophosphate (PGP). Sixth, phosphatidylglycerophosphatase and protein-tyrosine phosphatase dephosphorylates PGP to form phosphatidylglycerol (PG). Last, cardiolipin synthase catalyzes the synthesis of cardiolipin by transferring a phosphatidyl group from a second CDP-diacylglycerol to PG. It requires a divalent metal cation cofactor.

## Reactions among these elements
1. Dihydroxyacetone phosphate + NADH => Glycerol 3-phosphate + NAD; catalysed by Glycerol-3-phosphate dehydrogenase [NAD(+)], cytoplasmic (Gpd1)
2. CDP-DG(14:0/18:2(9Z,12Z)) + Glycerol 3-phosphate => PGP(14:0/18:2(9Z,12Z)) + Cytidine monophosphate; catalysed by CDP-diacylglycerol--glycerol-3-phosphate 3-phosphatidyltransferase, mitochondrial
3. Tetradecanoyl-CoA  + Glycerol 3-phosphate => Coenzyme A + LysoPA(14:0/0:0); catalysed by Glycerol-3-phosphate acyltransferase (Gpam), glycerol-3-phosphate acyltransferase
4. LysoPA(14:0/0:0) + Linoleoyl-CoA => Coenzyme A + PA(14:0/18:2(9Z,12Z)); catalysed by 1-Acyl-sn-glycerol-3-phosphate acyltransferase epsilon

## Proteins
Glycerol-3-phosphate dehydrogenase [NAD(+)], cytoplasmic (Gpd1, P13707); Glycerol-3-phosphate dehydrogenase [NAD(+)], cytoplasmic (Gpd1, Q5DTS5); 1-Acyl-sn-glycerol-3-phosphate acyltransferase epsilon (Agpat5, Q9D1E8); 1-acyl-sn-glycerol-3-phosphate acyltransferase epsilon (Agpat5, Q8CGN6); Phosphatidate cytidylyltransferase 2 (Cds2, Q99L43); Phosphatidate cytidylyltransferase 2 (Cds2, Q6NSU1); CDP-diacylglycerol--glycerol-3-phosphate 3-phosphatidyltransferase, mitochondrial (Pgs1, Q8BHF7); CDP-diacylglycerol--glycerol-3-phosphate 3-phosphatidyltransferase, mitochondrial (Pgs1, Q8R4R7); Phosphatidylglycerophosphatase and protein-tyrosine phosphatase 1 (Ptpmt1, Q66GT5); Phosphatidylglycerophosphatase and protein-tyrosine phosphatase 1 (Ptpmt1, Q9D622); Glycerol-3-phosphate acyltransferase; Cardiolipin synthase

## Genes in the diagram
Gpam, Crls1

## Metabolites
CDP-DG(14:0/18:2(9Z,12Z)); CDP-DG(18:0/20:4(5Z,8Z,11Z,14Z)); Coenzyme A; Cytidine monophosphate; Cytidine triphosphate; Dihydroxyacetone phosphate; Glycerol 3-phosphate; Hydrogen Ion; Linoleoyl-CoA; LysoPA(14:0/0:0); NAD; NADH; PA(14:0/18:2(9Z,12Z)); PG(16:0/16:0); PGP(14:0/18:2(9Z,12Z)); Phosphate; Pyrophosphate; Tetradecanoyl-CoA ; Water